One subsystem of AGORA2 Staphylococcus aureus subsp aureus CIG1770, a genome-scale metabolic model of Staphylococcus aureus subsp aureus CIG1770, version 2.01: 3 reactions and 3 genes.

reaction | equation | compartment | EC | gene rule | PMID
L-arabinitol:NADP oxidoreductase | L-arabinitol + Nicotinamide adenine dinucleotide phosphate <=> L-arabinose + proton + Nicotinamide adenine dinucleotide phosphate - reduced | cytosol | 1.1.1.21 | DH46_RS10340 or DH46_RS16270 | -
L-ribulose-5-phosphate 3-epimerase | L-Ribulose 5-phosphate <=> L-Xylulose 5-phosphate | cytosol | 5.1.3.22, 5.-.-.- | 931449.3.1713_38.peg | -
UDPglucoseNAD+ oxidoreductase | Water + 2 Nicotinamide adenine dinucleotide + UDPglucose <=> 3 proton + 2 Nicotinamide adenine dinucleotide - reduced + UDP-D-glucuronate | cytosol | 1.1.1.22 | - | -

Subsystem: Pentose and glucuronate interconversions